Geraniol degradation in an organism or community that the file does not name
Subsystem of target_model_Cluster24_nrps (kaist-sbml/gem), a genome-scale metabolic model of an organism or community that the file does not name. It holds 3 reactions and 8 genes.

reaction | equation | compartment | EC | gene rule | PMID
R08095: 3-methylcrotonyl-CoA:acetyl-CoA C-acyltransferase | CoA + 5-Methyl-3-oxo-4-hexenoyl-CoA <=> Acetyl-CoA + 3-Methylbut-2-enoyl-CoA | cytoplasm | - | SVEN_RS09860 | -
R08091: 7-methyl-3-oxo-6-octenoyl-CoA:acetyl-CoA C-acyltransferase | CoA + 7-Methyl-3-oxo-6-octenoyl-CoA <=> Acetyl-CoA + 5-Methylhex-4-enoyl-CoA | cytoplasm | - | SVEN_RS09860 | -
R08093: 3-hydroxy-5-methylhex-4-enoyl-CoA hydro-lyase | (2E)-5-Methylhexa-2,4-dienoyl-CoA + H2O <=> 3-Hydroxy-5-methylhex-4-enoyl-CoA | cytoplasm | - | SVEN_RS28785 or SVEN_RS02310 or SVEN_RS27670 or SVEN_RS15340 or SVEN_RS08145 or SVEN_RS01330 or SVEN_RS00115 | -

Genes: SVEN_RS09860, SVEN_RS28785, SVEN_RS02310, SVEN_RS27670, SVEN_RS15340, SVEN_RS08145, SVEN_RS01330, SVEN_RS00115